Metabolic pathways - Salinispora arenicola (part 6 of 9)
KEGG pathway saq01100
Organism: Salinispora arenicola (Prokaryotes > Bacteria > Actinomycetota > Salinispora)
The steps and any description are KEGG's general ones. This genome's genes are matched to them by orthology.

[Further reactions]
* 5'-Methylthioadenosine <=> S-Methyl-5-thio-D-ribose 1-phosphate. 5'-Methylthioadenosine + Orthophosphate <=> Adenine + S-Methyl-5-thio-D-ribose 1-phosphate (R01402, EC 2.4.2.28). Catalysed by 5'-methylthioadenosine phosphorylase: Sare_0922.
* trans-Anhydromevalonate 5-phosphate <=> Isopentenyl phosphate. trans-Anhydromevalonate 5-phosphate <=> Isopentenyl phosphate + CO2 (R12895, EC 4.1.1.126). Catalysed by flavin prenyltransferase: Sare_4512.
* Chorismate <=> 2-Amino-2-deoxyisochorismate. 2-Amino-2-deoxyisochorismate + L-Glutamate <=> Chorismate + L-Glutamine (R08956, EC 2.6.1.86). Catalysed by 2-amino-4-deoxychorismate synthase: Sare_3182.
* (5S,6S)-6-Amino-5-hydroxycyclohexa-1,3-diene-1-carboxylate <=> (1R,6S)-6-Amino-5-oxocyclohex-2-ene-1-carboxylate (R09707, EC 5.3.3.17). Catalysed by trans-2,3-dihydro-3-hydroxyanthranilate isomerase: Sare_0665.
* Dolichyl phosphate D-mannose + [Protein]-L-serine <=> (Man)1 (Ser/Thr)1. Dolichyl phosphate D-mannose + [Protein]-L-serine <=> Dolichyl phosphate + G13027 (R07620, EC 2.4.1.109). Catalysed by dolichyl-phosphate-mannose-protein mannosyltransferase: Sare_0720.
* CTP + D-Ribitol 5-phosphate <=> CDP-ribitol. CTP + D-Ribitol 5-phosphate <=> Diphosphate + CDP-ribitol (R02921, EC 2.7.7.40). Catalysed by ribitol-5-phosphate 2-dehydrogenase (NADP+) / D-ribitol-5-phosphate cytidylyltransferase: Sare_1679.
* 5-Oxopentanoate <=> Glutarate. 5-Oxopentanoate + NAD+ + H2O <=> Glutarate + NADH + H+ (R02401, EC 1.2.1.20). Catalysed by succinate-semialdehyde dehydrogenase / glutarate-semialdehyde dehydrogenase: Sare_1725.
* Glutaryl-CoA <=> Crotonoyl-CoA. Glutaryl-CoA + Electron-transferring flavoprotein <=> Crotonoyl-CoA + Reduced electron-transferring flavoprotein + CO2 (R02488, EC 1.3.8.6). Catalysed by glutaryl-CoA dehydrogenase: Sare_0517.
* 1,4-Dihydroxy-2-naphthoyl-CoA <=> 1,4-Dihydroxy-2-naphthoate. 1,4-Dihydroxy-2-naphthoyl-CoA + H2O <=> 1,4-Dihydroxy-2-naphthoate + CoA (R07262, EC 3.1.2.28). Catalysed by 1,4-dihydroxy-2-naphthoyl-CoA hydrolase: Sare_1895.
* L-2-Aminoadipate <=> 2-Oxoadipate. L-2-Aminoadipate + 2-Oxoglutarate <=> 2-Oxoadipate + L-Glutamate (R01939, EC 2.6.1.39). Catalysed by 2-aminoadipate transaminase: Sare_4999, Sare_5101.
* D-Glycerate <=> 2-Phospho-D-glycerate. D-Glycerate + ATP <=> 2-Phospho-D-glycerate + ADP (R08572, EC 2.7.1.165). Catalysed by glycerate 2-kinase: Sare_3537.
* N6-(L-1,3-Dicarboxypropyl)-L-lysine <=> L-Lysine. N6-(L-1,3-Dicarboxypropyl)-L-lysine + NAD+ + H2O <=> L-Lysine + 2-Oxoglutarate + NADH + H+ (R00715, EC 1.5.1.7). Catalysed by saccharopine dehydrogenase (NAD+, L-lysine forming): Sare_1048.
* 2-Phosphoglycolate <=> Glycolate. 2-Phosphoglycolate + H2O <=> Glycolate + Orthophosphate (R01334, EC 3.1.3.18). Catalysed by phosphoglycolate phosphatase: Sare_2632, Sare_3192, Sare_4626.
* Glycolate + Oxygen <=> Glyoxylate + Hydrogen peroxide (R00475, EC 1.1.3.15). Catalysed by glycolate dehydrogenase FAD-linked subunit: Sare_0316.
* Glyoxylate + L-Glutamate <=> 2-Oxoglutarate + Glycine. Glycine + 2-Oxoglutarate <=> Glyoxylate + L-Glutamate (R00372, EC 2.6.1.-). Catalysed by 2-aminoadipate transaminase: Sare_4999, Sare_5101.
* Glyoxylate <=> Glycine. L-Alanine + Glyoxylate <=> Pyruvate + Glycine (R00369, EC 2.6.1.-). Catalysed by 2-aminoadipate transaminase: Sare_4999, Sare_5101.
* Malonyl-[acp] methyl ester <=> 3-Ketoglutaryl-[acp] methyl ester. Malonyl-[acp] methyl ester + Malonyl-[acyl-carrier protein] <=> 3-Ketoglutaryl-[acp] methyl ester + CO2 + Acyl-carrier protein (R10115, EC 2.3.1.179). Catalysed by 3-oxoacyl-[acyl-carrier-protein] synthase II: Sare_1065, Sare_2674, Sare_2677, Sare_3623.
* 3-Ketoglutaryl-[acp] methyl ester <=> 3-Hydroxyglutaryl-[acp] methyl ester. 3-Ketoglutaryl-[acp] methyl ester + NADPH + H+ <=> 3-Hydroxyglutaryl-[acp] methyl ester + NADP+ (R10116, EC 1.1.1.100). Catalysed by 3-oxoacyl-[acyl-carrier protein] reductase: Sare_0147, Sare_0295, Sare_0671, Sare_1066, Sare_1306, Sare_2813, Sare_3217, Sare_3297, Sare_4049.
* Glutaryl-[acp] methyl ester <=> 3-Ketopimeloyl-[acp] methyl ester. Glutaryl-[acp] methyl ester + Malonyl-[acyl-carrier protein] <=> 3-Ketopimeloyl-[acp] methyl ester + CO2 + Acyl-carrier protein (R10119, EC 2.3.1.179). Catalysed by 3-oxoacyl-[acyl-carrier-protein] synthase II: Sare_1065, Sare_2674, Sare_2677, Sare_3623.
* 3-Ketopimeloyl-[acp] methyl ester <=> 3-Hydroxypimeloyl-[acp] methyl ester. 3-Ketopimeloyl-[acp] methyl ester + NADPH + H+ <=> 3-Hydroxypimeloyl-[acp] methyl ester + NADP+ (R10120, EC 1.1.1.100). Catalysed by 3-oxoacyl-[acyl-carrier protein] reductase: Sare_0147, Sare_0295, Sare_0671, Sare_1066, Sare_1306, Sare_2813, Sare_3217, Sare_3297, Sare_4049.
* alpha-D-Sedoheptulopyranose 7-phosphate <=> 2-epi-5-epi-Valiolone. alpha-D-Sedoheptulopyranose 7-phosphate <=> 2-epi-5-epi-Valiolone + Orthophosphate (R10937, EC 4.2.3.152). Catalysed by 2-epi-5-epi-valiolone synthase: Sare_2489.
* Demethylmenaquinol <=> Menaquinol. Demethylmenaquinol + S-Adenosyl-L-methionine <=> Menaquinol + S-Adenosyl-L-homocysteine (R09736, EC 2.1.1.163). Catalysed by demethylmenaquinone methyltransferase / 2-methoxy-6-polyprenyl-1,4-benzoquinol methylase: Sare_4465.
* UDP-glucose <=> UDP-glucuronate. UDP-glucose + H2O + 2 NAD+ <=> UDP-glucuronate + 2 NADH + 2 H+ (R00286, EC 1.1.1.22). Catalysed by UDPglucose 6-dehydrogenase: Sare_0875.
* Xylitol <=> D-Xylulose. Xylitol + NAD+ <=> D-Xylulose + NADH + H+ (R01896, EC 1.1.1.14). Catalysed by L-iditol 2-dehydrogenase: Sare_4846.
* D-Xylulose <=> D-Xylulose 5-phosphate. ATP + D-Xylulose <=> ADP + D-Xylulose 5-phosphate (R01639, EC 2.7.1.17). Catalysed by xylulokinase: Sare_3972.
* trans-Cinnamate <=> cis-3-(3-Carboxyethenyl)-3,5-cyclohexadiene-1,2-diol. trans-Cinnamate + Oxygen + NADH + H+ <=> cis-3-(3-Carboxyethenyl)-3,5-cyclohexadiene-1,2-diol + NAD+ (R06783, EC 1.14.12.19). Catalysed by 3-phenylpropionate/trans-cinnamate dioxygenase ferredoxin component: Sare_1258, Sare_3308.
* Anthraniloyl-CoA <=> 2-Methylquinolin-4-ol. Anthraniloyl-CoA + 2 Malonyl-CoA <=> 2-Methylquinolin-4-ol + 3 CO2 + 3 CoA (R12049, EC 2.3.1.-). Catalysed by acyl carrier protein: Sare_0487, Sare_1051, Sare_2679, Sare_3012, Sare_3057, Sare_3062, Sare_3622.
* Indoleglycerol phosphate <=> Indole. Indoleglycerol phosphate <=> Indole + D-Glyceraldehyde 3-phosphate (R02340, EC 4.2.1.20). Catalysed by tryptophan synthase alpha chain: Sare_3395; tryptophan synthase beta chain: Sare_3396; tryptophan synthase beta chain: Sare_3061.
* Acetate <=> Acetyl-CoA. ATP + Acetate + CoA <=> AMP + Diphosphate + Acetyl-CoA (R00235, EC 6.2.1.1). Catalysed by acetyl-CoA synthetase: Sare_4434.
* L-Gulonate <=> L-Gulono-1,4-lactone. L-Gulono-1,4-lactone + H2O <=> L-Gulonate (R02933, EC 3.1.1.17). Catalysed by gluconolactonase: Sare_0633.
* 5,10-Methylenetetrahydrofolate <=> 5-Methyltetrahydrofolate. 5-Methyltetrahydrofolate + NAD+ <=> 5,10-Methylenetetrahydrofolate + NADH + H+ (R07168, EC 1.5.1.54). Catalysed by methylenetetrahydrofolate reductase (NADH): Sare_3477.
* 2-Oxo-3-hydroxy-4-phosphobutanoate <=> O-Phospho-4-hydroxy-L-threonine. O-Phospho-4-hydroxy-L-threonine + 2-Oxoglutarate <=> 2-Oxo-3-hydroxy-4-phosphobutanoate + L-Glutamate (R05085, EC 2.6.1.52). Catalysed by phosphoserine aminotransferase: Sare_0510.
* Pyridoxine phosphate <=> Pyridoxal phosphate. Pyridoxine phosphate + Oxygen <=> Hydrogen peroxide + Pyridoxal phosphate (R00278, EC 1.4.3.5). Catalysed by pyridoxamine 5'-phosphate oxidase: Sare_0512.
* L-4-Hydroxyphenylglycine + L-Arginine + L-Serine <=> Nocardicin G. 5 ATP + 3 L-4-Hydroxyphenylglycine + L-Arginine + L-Serine + H2O <=> 5 AMP + 5 Diphosphate + Nocardicin G + L-4-Hydroxyphenylglycyl-L-arginine (R10880). Catalysed by MbtH protein: Sare_0352, Sare_4563, Sare_4896.
* O-Phospho-L-serine <=> N-[(2S)-2-Amino-2-carboxyethyl]-L-glutamate. O-Phospho-L-serine + L-Glutamate <=> N-[(2S)-2-Amino-2-carboxyethyl]-L-glutamate + Orthophosphate (R11705, EC 2.5.1.140). Catalysed by N-(2-amino-2-carboxyethyl)-L-glutamate synthase: Sare_0366.
* L-Lysine <=> Cadaverine. L-Lysine <=> Cadaverine + CO2 (R00462, EC 4.1.1.18). Catalysed by lysine decarboxylase: Sare_2740.
* Phosphoenolpyruvate <=> 3-Phosphonopyruvate (R00661, EC 5.4.2.9). Catalysed by phosphoenolpyruvate phosphomutase: Sare_1956.
* Thiamin monophosphate <=> Thiamine. Thiamin monophosphate + H2O <=> Thiamine + Orthophosphate (R02135, EC 3.1.3.100). Catalysed by ribosome biogenesis GTPase / thiamine phosphate phosphatase: Sare_3340, Sare_4100.
* 2-trans,6-trans-Farnesal <=> Farnesoic acid. 2-trans,6-trans-Farnesal + NAD+ + H2O <=> Farnesoic acid + NADH + H+ (R08146, EC 1.2.1.3). Catalysed by aldehyde dehydrogenase (NAD+): Sare_0238, Sare_0771, Sare_2802.
* 3-Ureidopropionate <=> beta-Alanine. 3-Ureidopropionate + H2O <=> beta-Alanine + CO2 + Ammonia (R00905, EC 3.5.1.6). Catalysed by beta-ureidopropionase / N-carbamoyl-L-amino-acid hydrolase: Sare_0999.
* (R)-3-Ureidoisobutyrate <=> (R)-3-Amino-2-methylpropanoate. (R)-3-Ureidoisobutyrate + H2O <=> (R)-3-Amino-2-methylpropanoate + CO2 + Ammonia (R04666, EC 3.5.1.6). Catalysed by beta-ureidopropionase / N-carbamoyl-L-amino-acid hydrolase: Sare_0999.
* L-Threonine <=> 2-Oxobutanoate. L-Threonine <=> 2-Oxobutanoate + Ammonia (R00996, EC 4.3.1.19). Catalysed by threonine dehydratase: Sare_0865, Sare_4527.
* (Gal)1 (GlcNAc)2 (S)1 <=> (Gal)1 (GlcNAc)1 (S)1. G13074 + H2O <=> G01391 + N-Acetyl-D-glucosamine (R07809, EC 3.2.1.52). Catalysed by hexosaminidase: Sare_3807.
* (Gal)1 (GlcNAc)2 (S)2 <=> (Gal)1 (GlcNAc)1 (S)1. G13073 + H2O <=> G01391 + N-Acetyl-D-glucosamine 6-sulfate (R07810, EC 3.2.1.52). Catalysed by hexosaminidase: Sare_3807.
* Very-long-chain acyl-CoA <=> Very-long-chain alpha-carboxyacyl-CoA. ATP + Very-long-chain acyl-CoA + HCO3- <=> ADP + Orthophosphate + Very-long-chain alpha-carboxyacyl-CoA (R13256, EC 6.4.1.-). Catalysed by acetyl-CoA/propionyl-CoA/long-chain acyl-CoA carboxylase, biotin carboxylase, biotin carboxyl carrier protein: Sare_0792; propionyl-CoA/long-chain acyl-CoA carboxylase carboxyl transferase subunit: Sare_0802.
* (2R)-O-Phospho-3-sulfolactate <=> (2R)-3-Sulfolactate. (2R)-O-Phospho-3-sulfolactate + H2O <=> (2R)-3-Sulfolactate + Orthophosphate (R05789, EC 3.1.3.71). Catalysed by 2-phosphosulfolactate phosphatase: Sare_0160.
* (2R)-3-Sulfolactate <=> 3-Sulfopyruvate. (2R)-3-Sulfolactate + NAD+ <=> 3-Sulfopyruvate + NADH + H+ (R07136, EC 1.1.1.37). Catalysed by malate dehydrogenase: Sare_4174.
* L-Arginine <=> L-Ornithine + Urea. L-Arginine + H2O <=> L-Ornithine + Urea (R00551, EC 3.5.3.1). Catalysed by arginase: Sare_3987.
* L-Aspartate 4-semialdehyde <=> L-2,4-Diaminobutanoate. L-Glutamate + L-Aspartate 4-semialdehyde <=> 2-Oxoglutarate + L-2,4-Diaminobutanoate (R06977, EC 2.6.1.76). Catalysed by diaminobutyrate-2-oxoglutarate transaminase: Sare_0354.
* 3-Oxopropanoate <=> Acetyl-CoA. 3-Oxopropanoate + CoA + NAD+ <=> Acetyl-CoA + CO2 + NADH + H+ (R00705, EC 1.2.1.18, 1.2.1.27). Catalysed by malonate-semialdehyde dehydrogenase (acetylating) / methylmalonate-semialdehyde dehydrogenase: Sare_3214.
* 3-Oxopropanoate <=> Acetyl-CoA. 3-Oxopropanoate + CoA + NADP+ <=> Acetyl-CoA + CO2 + NADPH + H+ (R00706, EC 1.2.1.18). Catalysed by malonate-semialdehyde dehydrogenase (acetylating) / methylmalonate-semialdehyde dehydrogenase: Sare_3214.
* (S)-Hemiketal <=> (S)-DNPA. (S)-Hemiketal <=> (S)-DNPA + H2O (R09308, EC 4.2.1.-). Catalysed by dehydratase: Sare_1524.
* Reduced FMN <=> FMN. Reduced FMN + NAD+ <=> FMN + NADH + H+ (R05705, EC 1.5.1.-). Catalysed by flavin reductase ActVB: Sare_0591.
* Acetoacetate <=> (R)-3-Hydroxybutanoate. (R)-3-Hydroxybutanoate + NAD+ <=> Acetoacetate + NADH + H+ (R01361, EC 1.1.1.30). Catalysed by 3-hydroxybutyrate dehydrogenase: Sare_1797.
* dTDP-4-oxo-2,6-dideoxy-D-allose <=> dTDP-4-oxo-2,6-dideoxy-L-mannose (R06433, EC 5.1.3.-). Catalysed by 5-epimerase: Sare_2018, Sare_2338.
* L-Serine <=> Pyruvate. L-Serine <=> Pyruvate + Ammonia (R00220, EC 4.3.1.17, 4.3.1.19). Catalysed by L-serine dehydratase: Sare_0518; threonine dehydratase: Sare_0865, Sare_4527.
* 3-Aminopropanal <=> beta-Alanine. 3-Aminopropanal + NAD+ + H2O <=> beta-Alanine + NADH + H+ (R00904, EC 1.2.1.3). Catalysed by aldehyde dehydrogenase (NAD+): Sare_0238, Sare_0771, Sare_2802.
* L-Aspartate <=> (2S)-2-Nitrobutanedioate. L-Aspartate + 3 NADPH + 3 H+ + 3 Oxygen <=> (2S)-2-Nitrobutanedioate + 3 NADP+ + 4 H2O (R12907, EC 1.14.13.248). Catalysed by L-aspartate N-monooxygenase (nitrosuccinate-forming): Sare_1050.
* 8-Amino-7-(carboxyamino)nonanoate <=> Dethiobiotin. 8-Amino-7-(carboxyamino)nonanoate + ATP <=> Dethiobiotin + ADP + Orthophosphate (R12934, EC 6.3.3.3). Catalysed by dethiobiotin synthetase: Sare_1520.
* CDP-3,6-dideoxy-D-glucose <=> CDP-3,6-dideoxy-D-mannose (R04266, EC 5.1.3.10). Catalysed by CDP-paratose 2-epimerase: Sare_0046.
* UDP-N-acetyl-alpha-D-glucosamine <=> UDP-N-acetyl-2-amino-2-deoxy-D-glucuronate. UDP-N-acetyl-alpha-D-glucosamine + 2 NAD+ + H2O <=> UDP-N-acetyl-2-amino-2-deoxy-D-glucuronate + 2 NADH + 2 H+ (R00421, EC 1.1.1.136). Catalysed by UDP-N-acetyl-D-glucosamine dehydrogenase: Sare_1688.
* UDP-2-acetamido-3-amino-2,3-dideoxy-alpha-D-glucuronate <=> UDP-2,3-diacetamido-2,3-dideoxy-alpha-D-glucuronate. Acetyl-CoA + UDP-2-acetamido-3-amino-2,3-dideoxy-alpha-D-glucuronate <=> CoA + UDP-2,3-diacetamido-2,3-dideoxy-alpha-D-glucuronate (R10100, EC 2.3.1.201). Catalysed by UDP-2-acetamido-3-amino-2,3-dideoxy-glucuronate N-acetyltransferase: Sare_1692.
* 1D-myo-Inositol 3-phosphate <=> myo-Inositol. 1D-myo-Inositol 3-phosphate + H2O <=> myo-Inositol + Orthophosphate (R01187, EC 3.1.3.25). Catalysed by myo-inositol-1(or 4)-monophosphatase: Sare_1441, Sare_4879.
* N4-Acetylaminobutanal <=> 4-Acetamidobutanoate. N4-Acetylaminobutanal + NAD+ + H2O <=> 4-Acetamidobutanoate + NADH + H+ (R05050, EC 1.2.1.3). Catalysed by aldehyde dehydrogenase (NAD+): Sare_0238, Sare_0771, Sare_2802.
* L-Arginine <=> Guanidinoacetate. L-Arginine + Glycine <=> L-Ornithine + Guanidinoacetate (R00565, EC 2.1.4.1). Catalysed by glycine amidinotransferase: Sare_2924.
* 2-Oxo-2,3-dihydrofuran-5-acetate <=> 3-Oxoadipate. 2-Oxo-2,3-dihydrofuran-5-acetate + H2O <=> 3-Oxoadipate (R02991, EC 3.1.1.24). Catalysed by 3-oxoadipate enol-lactonase: Sare_0382.
* 1-Acyl-sn-glycerol 3-phosphate <=> Phosphatidate. Phosphatidate + CoA <=> 1-Acyl-sn-glycerol 3-phosphate + Acyl-CoA (R02241, EC 2.3.1.51). Catalysed by 1-acyl-sn-glycerol-3-phosphate acyltransferase: Sare_1156, Sare_3865.
* 3-Hydroxy-6,7,8-trimethoxy-2-naphthoate <=> 3-Hydroxy-7,8-dimethoxy-6-isopropoxy-2-naphthoate (R11389). Catalysed by radical SAM C-methyltransferase: Sare_2941.
* dTDP-4-oxo-6-deoxy-D-glucose <=> dTDP-4-amino-4,6-dideoxy-D-glucose. dTDP-4-amino-4,6-dideoxy-D-glucose + 2-Oxoglutarate <=> dTDP-4-oxo-6-deoxy-D-glucose + L-Glutamate (R02773, EC 2.6.1.33). Catalysed by dTDP-4-amino-4,6-dideoxy-D-glucose/dTDP-4-amino-2,4-dideoxy-beta-L-xylose transaminase: Sare_2034, Sare_2945.
* dTDP-3-oxo-4,6-dideoxy-D-glucose <=> dTDP-3-amino-3,4,6-trideoxy-D-glucose. dTDP-3-oxo-4,6-dideoxy-D-glucose + L-Glutamate <=> dTDP-3-amino-3,4,6-trideoxy-D-glucose + 2-Oxoglutarate (R06426, EC 2.6.1.106). Catalysed by dTDP-3-amino-2,3,6-trideoxy-4-keto-D-glucose/dTDP-3-amino-3,4,6-trideoxy-alpha-D-glucose/dTDP-2,6-dideoxy-D-kanosamine transaminase: Sare_2337.
* dTDP-3-oxo-2,6-dideoxy-D-glucose <=> dTDP-2,6-dideoxy-D-kanosamine (R08928). Catalysed by dTDP-3-amino-2,3,6-trideoxy-4-keto-D-glucose/dTDP-3-amino-3,4,6-trideoxy-alpha-D-glucose/dTDP-2,6-dideoxy-D-kanosamine transaminase: Sare_2337.
* 2,5-Dioxopentanoate <=> 2-Oxoglutarate. 2,5-Dioxopentanoate + NADP+ + H2O <=> 2-Oxoglutarate + NADPH + H+ (R00264, EC 1.2.1.3). Catalysed by aldehyde dehydrogenase (NAD+): Sare_0238, Sare_0771, Sare_2802.
* L-Lysine <=> N6-Hydroxy-L-lysine. L-Lysine + Oxygen + NADPH + H+ <=> N6-Hydroxy-L-lysine + NADP+ + H2O (R00448, EC 1.14.13.59). Catalysed by lysine N6-hydroxylase: Sare_0571, Sare_1046, Sare_2739.
* Sedoheptulose 7-phosphate <=> D-glycero-alpha-D-manno-Heptose 7-phosphate (R09769, EC 5.3.1.28). Catalysed by D-sedoheptulose 7-phosphate isomerase: Sare_1749.
* delta-Carotene <=> alpha-Carotene (R06962, EC 5.5.1.19). Catalysed by lycopene beta-cyclase: Sare_2557.
* Prephenate <=> 3-(4-Hydroxyphenyl)pyruvate. Prephenate + NAD+ <=> 3-(4-Hydroxyphenyl)pyruvate + CO2 + NADH + H+ (R01728, EC 1.3.1.12). Catalysed by prephenate dehydrogenase: Sare_4139.
* Phthalate <=> cis-4,5-Dihydroxycyclohexa-1(6),2-diene-1,2-dicarboxylate. Phthalate + Oxygen + NADH + H+ <=> cis-4,5-Dihydroxycyclohexa-1(6),2-diene-1,2-dicarboxylate + NAD+ (R03630, EC 1.14.12.7). Catalysed by phthalate 4,5-dioxygenase: Sare_0574.
* (S)-beta-Tyrosyl-[pcp] <=> 3-(4-Hydroxyphenyl)-3-oxopropanoyl-[pcp] (R11369). Catalysed by PLP-dependent transaminase: Sare_2100.
* (R)-2-Aza-beta-tyrosyl-[pcp] <=> (R)-2-Aza-3-chloro-beta-tyrosyl-[pcp]. (R)-2-Aza-beta-tyrosyl-[pcp] + FADH2 + Cl- + Oxygen + H+ <=> (R)-2-Aza-3-chloro-beta-tyrosyl-[pcp] + FAD + 2 H2O (R11393, EC 1.14.19.-). Catalysed by FAD-dependent halogenase: Sare_2119; flavin reductase: Sare_0553.
* Fe-coproporphyrin III <=> Heme. Fe-coproporphyrin III + 2 S-Adenosyl-L-methionine <=> Heme + 2 CO2 + 2 5'-Deoxyadenosine + 2 L-Methionine (R12002, EC 1.3.98.6). Catalysed by AdoMet-dependent heme synthase: Sare_2907.
* L-Arogenate <=> L-Phenylalanine. L-Arogenate <=> L-Phenylalanine + H2O + CO2 (R00691, EC 4.2.1.51). Catalysed by prephenate dehydratase: Sare_5032.
* L-Glutamate 5-semialdehyde <=> L-Glutamate. L-Glutamate 5-semialdehyde + NADP+ + H2O <=> L-Glutamate + NADPH + H+ (R13148, EC 1.2.1.88). Catalysed by 1-pyrroline-5-carboxylate dehydrogenase: Sare_0915.
* O-Acetyl-L-serine + Hydrogen sulfide <=> L-Cysteine. O-Acetyl-L-serine + Hydrogen sulfide <=> L-Cysteine + Acetate (R00897, EC 2.5.1.47). Catalysed by cysteine synthase: Sare_4509.
* Sphingosine 1-phosphate <=> Ethanolamine phosphate. Sphingosine 1-phosphate <=> Ethanolamine phosphate + Hexadecenal (R06516, EC 4.1.2.27). Catalysed by sphinganine-1-phosphate aldolase: Sare_0460.
* D-Glucose 1-phosphate <=> D-Glucose 6-phosphate (R08639, EC 5.4.2.2). Catalysed by phosphoglucomutase: Sare_1699.
* UDP-N-acetyl-D-mannosamine <=> UDP-N-acetyl-D-mannosaminouronate. UDP-N-acetyl-D-mannosamine + 2 NAD+ + H2O <=> UDP-N-acetyl-D-mannosaminouronate + 2 NADH + 2 H+ (R03317, EC 1.1.1.336). Catalysed by UDP-N-acetyl-D-mannosaminuronic acid dehydrogenase: Sare_0483.
* Hexadecanoic acid <=> Palmitoyl-CoA. ATP + Hexadecanoic acid + CoA <=> AMP + Palmitoyl-CoA + Diphosphate (R01280, EC 6.2.1.3). Catalysed by long-chain-fatty-acid---CoA ligase: Sare_1040, Sare_1043, Sare_2221, Sare_2560, Sare_2838, Sare_3509.
* Ubiquinone + NADH + H+ => Ubiquinol + NAD+. Ubiquinone + NADH + H+ + 4 H+ <=> Ubiquinol + NAD+ + 4 H+ (R11945, EC 7.1.1.2). Catalysed by NADH-quinone oxidoreductase subunit A: Sare_0648, Sare_0708, Sare_4463; NADH-quinone oxidoreductase subunit B: Sare_0461, Sare_4462; NADH-quinone oxidoreductase subunit C: Sare_0463, Sare_4461; NADH-quinone oxidoreductase subunit D: Sare_4460, Sare_4721; NADH-quinone oxidoreductase subunit E: Sare_4459; NADH-quinone oxidoreductase subunit F: Sare_4458; NADH-quinone oxidoreductase subunit G: Sare_4457; NADH-quinone oxidoreductase subunit H: Sare_0464, Sare_0710, Sare_4456; NADH-quinone oxidoreductase subunit I: Sare_0468, Sare_4455; NADH-quinone oxidoreductase subunit J: Sare_0469, Sare_0711, Sare_4454; NADH-quinone oxidoreductase subunit K: Sare_0470, Sare_4453; NADH-quinone oxidoreductase subunit L: Sare_0471, Sare_0713, Sare_4452; NADH-quinone oxidoreductase subunit M: Sare_0472, Sare_0714, Sare_4451; NADH-quinone oxidoreductase subunit N: Sare_0473, Sare_0715, Sare_4450; NAD(P)H-quinone oxidoreductase subunit 4L: Sare_0712.
* D-Ribose 5-phosphate <=> 5-Phospho-alpha-D-ribose 1-diphosphate. ATP + D-Ribose 5-phosphate <=> AMP + 5-Phospho-alpha-D-ribose 1-diphosphate (R01049, EC 2.7.6.1). Catalysed by ribose-phosphate pyrophosphokinase: Sare_0733, Sare_4106.
* D-Ribose 5-phosphate + D-Glyceraldehyde 3-phosphate + L-Glutamine <=> Pyridoxal phosphate. D-Ribose 5-phosphate + D-Glyceraldehyde 3-phosphate + L-Glutamine <=> Pyridoxal phosphate + L-Glutamate + 3 H2O + Orthophosphate (R10089, EC 4.3.3.6). Catalysed by pyridoxal 5'-phosphate synthase pdxS subunit: Sare_1777; pyridoxal 5'-phosphate synthase pdxT subunit: Sare_1778.
* 2-Oxoadipate <=> Glutaryl-CoA. 2-Oxoadipate + CoA + NAD+ <=> Glutaryl-CoA + CO2 + NADH + H+ (R01933, EC 1.2.1.-). Catalysed by dihydrolipoyl dehydrogenase: Sare_3551.
* Cadaverine <=> N-Hydroxycadaverine. Cadaverine + FADH2 + Oxygen <=> N-Hydroxycadaverine + FAD + H2O (R13598, EC 1.14.13.-). Catalysed by putrescine/cadaverine/1,3-diaminopropane N-hydroxylase: Sare_2739.
* N-Hydroxycadaverine <=> N1-Hydroxy-N1-succinylcadaverine. N-Hydroxycadaverine + Succinyl-CoA <=> N1-Hydroxy-N1-succinylcadaverine + CoA (R13599, EC 2.3.1.-). Catalysed by hydroxycadaverine acyltransferase: Sare_2738.
* Malonyl-[acyl-carrier protein] + Hexadecanoyl-[acp] <=> 3-Oxostearoyl-[acp]. Hexadecanoyl-[acp] + Malonyl-[acyl-carrier protein] <=> 3-Oxostearoyl-[acp] + Acyl-carrier protein + CO2 (R07762, EC 2.3.1.179). Catalysed by 3-oxoacyl-[acyl-carrier-protein] synthase II: Sare_1065, Sare_2674, Sare_2677, Sare_3623.
* 3-Oxostearoyl-[acp] <=> (3R)-3-Hydroxyoctadecanoyl-[acyl-carrier protein]. 3-Oxostearoyl-[acp] + NADPH + H+ <=> (3R)-3-Hydroxyoctadecanoyl-[acyl-carrier protein] + NADP+ (R07763, EC 1.1.1.100). Catalysed by 3-oxoacyl-[acyl-carrier protein] reductase: Sare_0147, Sare_0295, Sare_0671, Sare_1066, Sare_1306, Sare_2813, Sare_3217, Sare_3297, Sare_4049.
* Retinol <=> Retinal. Retinol + NAD+ <=> Retinal + NADH + H+ (R02124, EC 1.1.1.1). Catalysed by S-(hydroxymethyl)glutathione dehydrogenase / alcohol dehydrogenase: Sare_2799.
* CoA <=> Acyl-carrier protein. CoA + Apo-[acyl-carrier protein] <=> Adenosine 3',5'-bisphosphate + Acyl-carrier protein (R01625, EC 2.7.8.7, 2.7.8.-). Catalysed by holo-[acyl-carrier protein] synthase: Sare_4249; 4'-phosphopantetheinyl transferase: Sare_0492, Sare_1056, Sare_2680, Sare_3054.
* Acyl-carrier protein <=> Pantetheine 4'-phosphate. Acyl-carrier protein + H2O <=> Pantetheine 4'-phosphate + Apo-[acyl-carrier protein] (R01623, EC 3.1.4.14). Catalysed by [acyl-carrier-protein] phosphodiesterase: Sare_2235.
* Hexadecanoyl-[acp] <=> Hexadecenoyl-[acyl-carrier protein]. Hexadecanoyl-[acp] + 2 Reduced ferredoxin + Oxygen + 2 H+ <=> Hexadecenoyl-[acyl-carrier protein] + 2 Oxidized ferredoxin + 2 H2O (R08161, EC 1.14.19.2). Catalysed by acyl-[acyl-carrier protein] desaturase: Sare_1811.
* Malonyl-CoA <=> 3-Hydroxyhexadeca-4,6,8,10,12,14-hexaenoyl-[acp]. 8 Malonyl-CoA + 7 NADPH + 7 H+ + Acyl-carrier protein <=> 3-Hydroxyhexadeca-4,6,8,10,12,14-hexaenoyl-[acp] + 8 CoA + 8 CO2 + 6 H2O + 7 NADP+ (R11435). Catalysed by enediyne polyketide synthase: Sare_0551, Sare_2179.
* Acetoacetyl-CoA <=> Acetoacetate. ATP + Acetoacetate + CoA <=> AMP + Diphosphate + Acetoacetyl-CoA (R01357, EC 6.2.1.16). Catalysed by acetoacetyl-CoA synthetase: Sare_0879.
* Acetoacetyl-CoA <=> (S)-3-Hydroxybutanoyl-CoA. (S)-3-Hydroxybutanoyl-CoA + NADP+ <=> Acetoacetyl-CoA + NADPH + H+ (R01976, EC 1.1.1.157). Catalysed by 3-hydroxybutyryl-CoA dehydrogenase: Sare_0172, Sare_4000, Sare_4006.
* Butanoyl-CoA <=> Crotonoyl-CoA. Butanoyl-CoA + NADP+ <=> Crotonoyl-CoA + NADPH + H+ (R09738, EC 1.3.1.86). Catalysed by crotonyl-CoA reductase: Sare_3994.
* 3-Oxopropanoate <=> beta-Alanine. beta-Alanine + 2-Oxoglutarate <=> 3-Oxopropanoate + L-Glutamate (R00908, EC 2.6.1.19, 2.6.1.55). Catalysed by 4-aminobutyrate aminotransferase: Sare_3215; taurine---2-oxoglutarate transaminase: Sare_2960.
* Propanoyl-CoA <=> Propanoyl phosphate. Propanoyl-CoA + Orthophosphate <=> Propanoyl phosphate + CoA (R00921, EC 2.3.1.8). Catalysed by phosphate acetyltransferase: Sare_4072.
* Propanoyl-CoA <=> 2-Methylacetoacetyl-CoA. Propanoyl-CoA + Acetyl-CoA <=> CoA + 2-Methylacetoacetyl-CoA (R00927, EC 2.3.1.16). Catalysed by acetyl-CoA acyltransferase: Sare_2807, Sare_2812, Sare_1469, Sare_4992.
* Propanoyl-CoA <=> Enzyme N6-(S-propyldihydrolipoyl)lysine. Propanoyl-CoA + Enzyme N6-(dihydrolipoyl)lysine <=> CoA + Enzyme N6-(S-propyldihydrolipoyl)lysine (R10998, EC 2.3.1.168). Catalysed by 2-oxoisovalerate dehydrogenase E2 component (dihydrolipoyl transacylase): Sare_0107, Sare_2240.
* 2,5-Dichloro-4-oxohex-2-enedioate <=> 2,5-Dichloro-carboxymethylenebut-2-en-4-olide. 2,5-Dichloro-carboxymethylenebut-2-en-4-olide + H2O <=> 2,5-Dichloro-4-oxohex-2-enedioate (R06835, EC 3.1.1.45). Catalysed by carboxymethylenebutenolidase: Sare_0841.
* L-Glutamate <=> L-Glutamine. L-Glutamine + H2O <=> L-Glutamate + Ammonia (R00256, EC 3.5.1.2, 6.3.5.5). Catalysed by carbamoyl-phosphate synthase large subunit: Sare_1849; carbamoyl-phosphate synthase small subunit: Sare_1848; phosphoribosylformylglycinamidine synthase subunit PurQ / glutaminase: Sare_0158.
* L-Glutamate <=> D-Glutamate (R00260, EC 5.1.1.3). Catalysed by glutamate racemase: Sare_0590.
* 2-Oxoglutarate <=> L-Glutamate. 2 L-Glutamate + NADP+ <=> L-Glutamine + 2-Oxoglutarate + NADPH + H+ (R00114, EC 1.4.1.13). Catalysed by glutamate synthase (NADPH) large chain: Sare_3392; glutamate synthase (NADPH) small chain: Sare_3391.
* L-Glutamate <=> (S)-1-Pyrroline-5-carboxylate. (S)-1-Pyrroline-5-carboxylate + NAD+ + 2 H2O <=> L-Glutamate + NADH + H+ (R00707, EC 1.2.1.88). Catalysed by 1-pyrroline-5-carboxylate dehydrogenase: Sare_0915.
* 2-Oxoglutarate <=> L-Glutamate. L-Glutamate + NAD+ + H2O <=> 2-Oxoglutarate + Ammonia + NADH + H+ (R00243, EC 1.4.1.2, 1.4.1.3). Catalysed by glutamate dehydrogenase (NAD(P)+): Sare_2957; glutamate dehydrogenase: Sare_3986.
* L-erythro-4-Hydroxyglutamate <=> L-1-Pyrroline-3-hydroxy-5-carboxylate. L-1-Pyrroline-3-hydroxy-5-carboxylate + NAD+ + 2 H2O <=> L-erythro-4-Hydroxyglutamate + NADH + H+ (R04444, EC 1.2.1.88). Catalysed by 1-pyrroline-5-carboxylate dehydrogenase: Sare_0915.
* L-erythro-4-Hydroxyglutamate <=> L-1-Pyrroline-3-hydroxy-5-carboxylate. L-1-Pyrroline-3-hydroxy-5-carboxylate + NADP+ + 2 H2O <=> L-erythro-4-Hydroxyglutamate + NADPH + H+ (R04445, EC 1.2.1.88). Catalysed by 1-pyrroline-5-carboxylate dehydrogenase: Sare_0915.
* L-erythro-4-Hydroxyglutamate <=> L-4-Hydroxyglutamate semialdehyde. L-erythro-4-Hydroxyglutamate + NADH + H+ <=> L-4-Hydroxyglutamate semialdehyde + NAD+ + H2O (R05051, EC 1.2.1.88). Catalysed by 1-pyrroline-5-carboxylate dehydrogenase: Sare_0915.
* Glyoxylate <=> Glycolate. Glycolate + Acceptor <=> Glyoxylate + Reduced acceptor (R00476, EC 1.1.99.14). Catalysed by glycolate dehydrogenase FAD-linked subunit: Sare_0316.
* Pyridoxine <=> Pyridoxine phosphate. ATP + Pyridoxine <=> ADP + Pyridoxine phosphate (R01909, EC 2.7.1.35). Catalysed by pyridoxine kinase: Sare_2647.
* Glycine <=> L-2-Amino-3-oxobutanoic acid. Acetyl-CoA + Glycine <=> CoA + L-2-Amino-3-oxobutanoic acid (R00371, EC 2.3.1.29). Catalysed by glycine C-acetyltransferase: Sare_3184.
* Glycine <=> L-Threonine. L-Threonine <=> Glycine + Acetaldehyde (R00751, EC 4.1.2.48). Catalysed by threonine aldolase: Sare_3482.
* Ammonia <=> Hydroxylamine. Ammonia + NAD+ + H2O <=> Hydroxylamine + NADH + H+ (R00143, EC 1.7.99.1). Catalysed by hydroxylamine reductase: Sare_4621.
* Acetate <=> Acetyl adenylate. ATP + Acetate <=> Diphosphate + Acetyl adenylate (R00316, EC 6.2.1.1). Catalysed by acetyl-CoA synthetase: Sare_4434.
* Acetyl adenylate <=> Acetyl-CoA. Acetyl adenylate + CoA <=> AMP + Acetyl-CoA (R00236, EC 6.2.1.1). Catalysed by acetyl-CoA synthetase: Sare_4434.
